A KEGG organism pathway
Organism: Mycoplasmopsis caviae (Prokaryotes > Bacteria > Mycoplasmatota > Mycoplasmopsis)
The steps and any description are KEGG's general ones. This genome's genes are matched to them by orthology.
Only part of this genome's gene assignments is listed here.

## Reaction sequence 1 (genes listed for only part of it)
(1) Glycerone phosphate <=> D-Glyceraldehyde 3-phosphate. D-Glyceraldehyde 3-phosphate <=> Glycerone phosphate (R01015, EC 5.3.1.1). Catalysed by triosephosphate isomerase (TIM): tpiA (NPA07_02285).
(2) D-Glyceraldehyde 3-phosphate <=> 3-Phospho-D-glyceroyl phosphate. D-Glyceraldehyde 3-phosphate + Orthophosphate + NAD+ <=> 3-Phospho-D-glyceroyl phosphate + NADH + H+ (R01061, EC 1.2.1.12). Catalysed by glyceraldehyde 3-phosphate dehydrogenase (phosphorylating): gap (NPA07_00555).
(3) 3-Phospho-D-glyceroyl phosphate <=> 3-Phospho-D-glycerate. Reaction R01512.
(4) 3-Phospho-D-glycerate <=> 2-Phospho-D-glycerate. 2-Phospho-D-glycerate <=> 3-Phospho-D-glycerate (R01518, EC 5.4.2.12). Catalysed by 2,3-bisphosphoglycerate-independent phosphoglycerate mutase: gpmI (NPA07_04195).
(5) 2-Phospho-D-glycerate <=> Phosphoenolpyruvate. 2-Phospho-D-glycerate <=> Phosphoenolpyruvate + H2O (R00658, EC 4.2.1.11). Catalysed by enolase 1/2/3: eno (NPA07_04430).
(6) Phosphoenolpyruvate => Pyruvate. ATP + Pyruvate <=> ADP + Phosphoenolpyruvate (R00200, EC 2.7.1.40). Catalysed by pyruvate kinase: pyk (NPA07_04590).

## Reaction sequence 2
(1) Acetyl-CoA <=> Acetyl phosphate. Acetyl-CoA + Orthophosphate <=> CoA + Acetyl phosphate (R00230, EC 2.3.1.8). Catalysed by phosphate acetyltransferase: NPA07_04565.
(2) Acetyl phosphate <=> Acetate. ATP + Acetate <=> ADP + Acetyl phosphate (R00315, EC 2.7.2.1). Catalysed by acetate kinase: NPA07_04570.

## Reaction sequence 3 (genes listed for only part of it)
(1) alpha-D-Glucose => alpha-D-Glucose 6-phosphate. Reaction R01786 or R02189 or R09085.
(2) alpha-D-Glucose 6-phosphate <=> D-Fructose 6-phosphate (R13199, EC 5.3.1.9). Catalysed by glucose-6-phosphate isomerase: NPA07_02405.
(3) D-Fructose 6-phosphate => D-Fructose 1,6-bisphosphate. ATP + D-Fructose 6-phosphate <=> ADP + D-Fructose 1,6-bisphosphate (R00756, EC 2.7.1.11). Catalysed by 6-phosphofructokinase 1: pfkA (NPA07_02615).
(4) D-Fructose 1,6-bisphosphate <=> Glycerone phosphate + D-Glyceraldehyde 3-phosphate (R01068, EC 4.1.2.13). Catalysed by fructose-bisphosphate aldolase, class II: fba (NPA07_04600).
(5) Glycerone phosphate <=> D-Glyceraldehyde 3-phosphate. Reaction R01015 (tpiA), as in step 1 of reaction sequence 1.
(6) D-Glyceraldehyde 3-phosphate <=> 3-Phospho-D-glyceroyl phosphate. Reaction R01061 (gap), as in step 2 of reaction sequence 1.
(7) 3-Phospho-D-glyceroyl phosphate <=> 3-Phospho-D-glycerate. Reaction R01512.
(8) 3-Phospho-D-glycerate <=> 2-Phospho-D-glycerate. Reaction R01518 (gpmI), as in step 4 of reaction sequence 1.
(9) 2-Phospho-D-glycerate <=> Phosphoenolpyruvate. Reaction R00658 (eno), as in step 5 of reaction sequence 1.
(10) Phosphoenolpyruvate => Pyruvate. Reaction R00200 (pyk), as in step 6 of reaction sequence 1.

## Further reactions
D-Erythrose 4-phosphate + Glycerone phosphate => Sedoheptulose 1,7-bisphosphate. Sedoheptulose 1,7-bisphosphate <=> Glycerone phosphate + D-Erythrose 4-phosphate (R01829, EC 4.1.2.13). Catalysed by fructose-bisphosphate aldolase, class II: fba.
Glycine => Ammonia. Glycine + Tetrahydrofolate + NAD+ <=> 5,10-Methylenetetrahydrofolate + Ammonia + CO2 + NADH + H+ (R01221, EC 1.4.1.27). Catalysed by dihydrolipoyl dehydrogenase: lpdA (NPA07_01540).
Dihydrolipoylprotein => Lipoylprotein. Dihydrolipoylprotein + NAD+ <=> Lipoylprotein + NADH + H+ (R03815, EC 1.8.1.4). Catalysed by dihydrolipoyl dehydrogenase: lpdA.
Pyruvate => Acetyl-CoA. Pyruvate + CoA + NAD+ <=> Acetyl-CoA + CO2 + NADH + H+ (R00209, EC 1.2.1.104). Catalysed by pyruvate dehydrogenase E1 component subunit alpha: pdhA (NPA07_01525); pyruvate dehydrogenase E1 component subunit beta: NPA07_01530; dihydrolipoyl dehydrogenase: lpdA.
2-Oxoglutarate => Succinyl-CoA. 2-Oxoglutarate + CoA + NAD+ <=> Succinyl-CoA + CO2 + NADH + H+ (R08549, EC 1.2.1.105). Catalysed by dihydrolipoyl dehydrogenase: lpdA.
alpha-D-Glucose 6-phosphate <=> beta-D-Fructose 6-phosphate (R02740, EC 5.3.1.9). Catalysed by glucose-6-phosphate isomerase: NPA07_02405.

The pathway described above: Carbon metabolism - Mycoplasmopsis caviae
KEGG pathway mcav01200
Class: Pathway map

## Modules complete in this genome
Glycolysis, core module involving three-carbon compounds (M00002)
Phosphate acetyltransferase-acetate kinase pathway, acetyl-CoA => acetate (M00579)
